One subsystem of KBase model GCF_000550785.1, a genome-scale metabolic model of Corynebacterium casei LMG S-19264: 19 reactions and 19 genes.
The model file names no subsystems; reactions are grouped by the subsystem or pathway that their identifiers have in BiGG, VMH, KEGG or MetaCyc, so a group may be only a fragment of its pathway.

1. L-arogenate:NADP+ oxidoreductase, EC 1.3.1.78, 1.3.1.79
   NADP + Pretyrosine → NADPH + CO2 + L-Tyrosine  (cytosol)
   Genes: CCASEI_RS01585
   KEGG R00733

2. ATP:shikimate 3-phosphotransferase, EC 2.7.1.71
   ATP + Shikimate ⇌ ADP + H+ + 3-phosphoshikimate  (cytosol)
   Genes: CCASEI_RS06880
   KEGG R02412

3. Phosphoenolpyruvate:3-phosphoshikimate 5-O-(1-carboxyvinyl)-transferase, EC 2.5.1.19
   Phosphoenolpyruvate + 3-phosphoshikimate ⇌ Phosphate + 5-O--1-Carboxyvinyl-3-phosphoshikimate  (cytosol)
   Genes: aroA [CCASEI_RS10675]
   KEGG R03460

4. 5-O-(1-Carboxyvinyl)-3-phosphoshikimate phosphate-lyase (chorismate-forming), EC 4.2.3.5
   5-O--1-Carboxyvinyl-3-phosphoshikimate → Phosphate + Chorismate  (cytosol)
   Genes: aroC [CCASEI_RS06875]
   KEGG R01714

5. Chorismate pyruvate-lyase (amino-accepting), EC 4.1.3.27
   L-Glutamine + Chorismate → Pyruvate + L-Glutamate + H+ + Anthranilate  (cytosol)
   Genes: CCASEI_RS13950 and CCASEI_RS13945
   KEGG R00986

6. N-(5-Phospho-D-ribosyl)anthranilate:pyrophosphate phosphoribosyl-transferase, EC 2.4.2.18
   Anthranilate + PRPP → PPi + H+ + N-5-phosphoribosyl-anthranilate  (cytosol)
   Genes: trpD [CCASEI_RS13955]
   KEGG R01073

7. N-(5-Phospho-beta-D-ribosyl)anthranilate ketol-isomerase, EC 5.3.1.24
   N-5-phosphoribosyl-anthranilate ⇌ 1-(2-carboxyphenylamino)-1-deoxyribulose 5-phosphate  (cytosol)
   Genes: trpCF [CCASEI_RS13960]
   KEGG R03509

8. 1-(2-Carboxyphenylamino)-1-deoxy-D-ribulose-5-phosphate carboxy-lyase(cyclizing), EC 4.1.1.48
   H+ + 1-(2-carboxyphenylamino)-1-deoxyribulose 5-phosphate → H2O + CO2 + Indoleglycerol phosphate  (cytosol)
   Genes: trpCF [CCASEI_RS13960] and CCASEI_RS05735
   KEGG R03508

9. (1S,2R)-1-C-(indol-3-yl)glycerol 3-phosphate D-glyceraldehyde-3-phosphate-lyase, EC 4.1.2.8, 4.2.1.20
   Indoleglycerol phosphate ⇌ Glyceraldehyde3-phosphate + indol  (cytosol)
   Genes: trpA [CCASEI_RS13970] and trpB [CCASEI_RS13965]
   KEGG R02340

10. L-serine hydro-lyase (adding indole; L-tryptophan-forming), EC 4.2.1.122, 4.2.1.20
   L-Serine + indol → H2O + L-Tryptophan  (cytosol)
   Genes: trpA [CCASEI_RS13970] and trpB [CCASEI_RS13965]
   KEGG R00674

11. chorismate pyruvate-lyase (amino-accepting; anthranilate-forming), EC 4.1.3.27
   NH3 + Chorismate → H2O + Pyruvate + H+ + Anthranilate  (cytosol)
   Genes: CCASEI_RS13950 and CCASEI_RS13945
   KEGG R00985

12. Chorismate pyruvatemutase, EC 5.4.99.5
   Chorismate → Prephenate  (cytosol)
   KEGG R01715

13. prephenate hydro-lyase (decarboxylating; phenylpyruvate-forming), EC 4.2.1.51, 4.2.1.91
   H+ + Prephenate → H2O + CO2 + Phenylpyruvate  (cytosol)
   Genes: pheA [CCASEI_RS13315]
   KEGG R01373

14. L-arogenate:2-oxoglutarate aminotransferase, EC 2.6.1.57, 2.6.1.78
   Oxaloacetate + Pretyrosine ⇌ L-Aspartate + Prephenate  (cytosol)
   Genes: hisC [CCASEI_RS13910]
   KEGG R01731

15. Shikimate:NADP+ 3-oxidoreductase, EC 1.1.1.25, 1.1.1.282
   NADP + Shikimate ⇌ NADPH + H+ + 3-Dehydroshikimate  (cytosol)
   Genes: CCASEI_RS06865 or CCASEI_RS03725
   KEGG R02413

16. Phosphoenolpyruvate:D-erythrose-4-phosphate C-(1-carboxyvinyl)transferase (phosphate hydrolysing, 2-carboxy-2-oxoethyl-forming), EC 2.5.1.54, 4.1.2.15
   H2O + Phosphoenolpyruvate + D-Erythrose4-phosphate → Phosphate + DAHP  (cytosol)
   Genes: CCASEI_RS05375 and CCASEI_RS09565
   KEGG R01826

17. 2-Dehydro-3-deoxy-D-arabino-heptonate 7-phosphate phosphate-lyase (cyclyzing), EC 4.2.3.4
   DAHP → Phosphate + 5-Dehydroquinate  (cytosol)
   Genes: aroB [CCASEI_RS06885]
   KEGG R03083

18. 3-Dehydroquinate hydro-lyase, EC 4.2.1.10
   5-Dehydroquinate → H2O + 3-Dehydroshikimate  (cytosol)
   Genes: aroQ [CCASEI_RS06890]
   KEGG R03084

19. L-arogenate:NAD+ oxidoreductase, EC 1.3.1.43, 1.3.1.79
   NAD + Pretyrosine → NADH + CO2 + L-Tyrosine  (cytosol)
   Genes: CCASEI_RS01585
   KEGG R00732

Subsystem: Phenylalanine, tyrosine and tryptophan biosynthesis